EMBL GEMs Acidaminobacter hydrogenoformans DSM 2784: Transport, Outer Membrane Porin
Organism: Acidaminobacter hydrogenoformans DSM 2784
55 reactions and 3 genes.
The model file names no subsystems; reactions are grouped by the subsystem or pathway that their identifiers have in BiGG, VMH, KEGG or MetaCyc, so a group may be only a fragment of its pathway.

reaction | equation | compartment | EC | gene rule | PMID
3 hydroxyphenylacetic acid transport via diffusion extracellular to periplasm | 3 Hydroxyphenylacetic acid [extracellular space] <-> 3 Hydroxyphenylacetic acid [periplasm] | several | - | WP_092592931.1 | -
O-Acetyl-L-serine transport via diffusion (extracellular to periplasm) | O-Acetyl-L-serine [extracellular space] <-> O-Acetyl-L-serine [periplasm] | several | - | - | -
Acetate transport via diffusion (extracellular to periplasm) | Acetate [extracellular space] <-> Acetate [periplasm] | several | - | WP_092589734.1 or WP_092591250.1 | -
Adenine transport via diffusion (extracellular to periplasm) | Adenine [extracellular space] <-> Adenine [periplasm] | several | - | - | -
L-alanine transport via diffusion (extracellular to periplasm) | L-Alanine [extracellular space] <-> L-Alanine [periplasm] | several | - | - | -
GlcNAc-anhMurNAc transport via diffusion (extracellular to periplasm) | N-Acetyl-D-glucosamine(anhydrous)N-Acetylmuramic acid [extracellular space] <-> N-Acetyl-D-glucosamine(anhydrous)N-Acetylmuramic acid [periplasm] | several | - | - | -
Arsenite transport via diffusion (extracellular to periplasm) | Arsenite [extracellular space] <-> Arsenite [periplasm] | several | - | - | -
L-aspartate transport via diffusion (extracellular to periplasm) | L-Aspartate [extracellular space] <-> L-Aspartate [periplasm] | several | - | - | -
Butyrate transport via diffusion (extracellular to periplasm) | Butyrate (n-C4:0) [extracellular space] <-> Butyrate (n-C4:0) [periplasm] | several | - | WP_092589734.1 or WP_092591250.1 | -
Calcium (Ca+2) transport via diffusion (extracellular to periplasm) | Calcium [extracellular space] <-> Calcium [periplasm] | several | 3.6.3.8 | WP_092589734.1 or WP_092591250.1 | -
Cadmium (Cd+2) transport via diffusion (extracellular to periplasm) | Cadmium [extracellular space] <-> Cadmium [periplasm] | several | - | WP_092589734.1 or WP_092591250.1 | -
Choline transport via diffusion (extracellular to periplasm) | Choline [extracellular space] <-> Choline [periplasm] | several | - | - | -
Chloride (Cl-1) transport via diffusion (extracellular to periplasm) | Chloride [extracellular space] <-> Chloride [periplasm] | several | - | WP_092589734.1 or WP_092591250.1 | -
CO2 transport via diffusion (extracellular to periplasm) | CO2 [extracellular space] <-> CO2 [periplasm] | several | - | WP_092589734.1 or WP_092591250.1 | -
Cobalt (Co+2) transport via diffusion (extracellular to periplasm) | Co2+ [extracellular space] <-> Co2+ [periplasm] | several | - | WP_092589734.1 or WP_092591250.1 | -
Copper (Cu+2) transport via diffusion (extracellular to periplasm) | Cu2+ [extracellular space] <-> Cu2+ [periplasm] | several | - | WP_092589734.1 or WP_092591250.1 | -
L-cysteine transport via diffusion (extracellular to periplasm) | L-Cysteine [extracellular space] <-> L-Cysteine [periplasm] | several | - | - | -
D-Alanine transport via diffusion (extracellular to periplasm) | D-Alanine [extracellular space] <-> D-Alanine [periplasm] | several | - | - | -
D-arabinose transport via diffusion (extracellular to periplasm) | D Arabinose [extracellular space] <-> D Arabinose [periplasm] | several | - | WP_092592931.1 | -
Ethanol transport via diffusion (extracellular to periplasm) | Ethanol [extracellular space] <-> Ethanol [periplasm] | several | - | WP_092589734.1 or WP_092591250.1 | -
Formaldehyde transport via diffusion (extracellular to periplasm) | Formaldehyde [extracellular space] <-> Formaldehyde [periplasm] | several | - | - | -
Iron (II) transport via diffusion (extracellular to periplasm) | Fe2+ [extracellular space] <-> Fe2+ [periplasm] | several | - | WP_092589734.1 or WP_092591250.1 | -
Formate transport via diffusion (extracellular to periplasm) | Formate [extracellular space] <-> Formate [periplasm] | several | - | WP_092589734.1 or WP_092591250.1 | -
D-fructose transport via diffusion (extracellular to periplasm) | D-Fructose [extracellular space] <-> D-Fructose [periplasm] | several | - | - | -
Glycerophoglycerol transport via diffusion (extracellular to periplasm) | Glycerophosphoglycerol [extracellular space] <-> Glycerophosphoglycerol [periplasm] | several | - | - | -
D-glucuronat transport via diffusion (extracellular to periplasm) | D-Glucuronate [extracellular space] <-> D-Glucuronate [periplasm] | several | - | WP_092589734.1 or WP_092591250.1 | -
Glycerol transport via diffusion (extracellular to periplasm) | Glycerol [extracellular space] <-> Glycerol [periplasm] | several | - | WP_092589734.1 or WP_092591250.1 | -
Glycine transport via diffusion (extracellular to periplasm) | Glycine [extracellular space] <-> Glycine [periplasm] | several | - | - | -
H2O transport via diffusion (extracellular to periplasm) | H2O [extracellular space] <-> H2O [periplasm] | several | - | WP_092589734.1 or WP_092591250.1 (can also be spontaneous) | -
Hydrogen transport via diffusion (extracellular to periplasm) | H2 [extracellular space] <-> H2 [periplasm] | several | - | WP_092589734.1 or WP_092591250.1 | -
Proton transport via diffusion (extracellular to periplasm) | H+ [extracellular space] <-> H+ [periplasm] | several | - | WP_092589734.1 or WP_092591250.1 | -
Hypoxanthine transport via diffusion (extracellular to periplasm) | Hypoxanthine [extracellular space] <-> Hypoxanthine [periplasm] | several | - | WP_092589734.1 or WP_092591250.1 | -
L-isoleucine transport via diffusion (extracellular to periplasm) | L-Isoleucine [extracellular space] <-> L-Isoleucine [periplasm] | several | - | WP_092589734.1 or WP_092591250.1 | -
Potassium transport via diffusion (extracellular to periplasm) | Potassium [extracellular space] <-> Potassium [periplasm] | several | - | WP_092589734.1 or WP_092591250.1 | -
L-leucine transport via diffusion (extracellular to periplasm) | L-Leucine [extracellular space] <-> L-Leucine [periplasm] | several | - | WP_092589734.1 or WP_092591250.1 | -
L-lysine transport via diffusion (extracellular to periplasm) | L-Lysine [extracellular space] <-> L-Lysine [periplasm] | several | - | WP_092589734.1 or WP_092591250.1 | -
Methanol transport via diffusion (extracellular to periplasm) | Methanol [extracellular space] <-> Methanol [periplasm] | several | - | WP_092589734.1 or WP_092591250.1 | -
Magnesium (Mg+2) transport via diffusion (extracellular to periplasm) | Magnesium [extracellular space] <-> Magnesium [periplasm] | several | - | WP_092589734.1 or WP_092591250.1 | -
Manganese (Mn+2) transport via diffusion (extracellular to periplasm) | Mn2+ [extracellular space] <-> Mn2+ [periplasm] | several | - | WP_092589734.1 or WP_092591250.1 | -
Molybdate transport via diffusion (extracellular to periplasm) | Molybdate [extracellular space] <-> Molybdate [periplasm] | several | - | WP_092589734.1 or WP_092591250.1 | -
Methanesulfonate transport via diffusion (extracellular to periplasm) | Methanesulfonate [extracellular space] <-> Methanesulfonate [periplasm] | several | - | WP_092589734.1 or WP_092591250.1 | -
Nitrious oxide transport via diffusion (extracellular to periplasm) | Nitrous oxide [extracellular space] <-> Nitrous oxide [periplasm] | several | - | - | -
Sodium transport via diffusion (extracellular to periplasm) | Sodium [extracellular space] <-> Sodium [periplasm] | several | - | WP_092589734.1 or WP_092591250.1 | -
Ammonia transport via diffusion (extracellular to periplasm) | Ammonium [extracellular space] <-> Ammonium [periplasm] | several | - | WP_092589734.1 or WP_092591250.1 (can also be spontaneous) | -
Nickel transport via diffusion (extracellular to periplasm) | Nickel [extracellular space] <-> Nickel [periplasm] | several | - | WP_092589734.1 or WP_092591250.1 | -
Nitrite transport via diffusion (extracellular to periplasm) | Nitrite [extracellular space] <-> Nitrite [periplasm] | several | - | WP_092589734.1 or WP_092591250.1 | -
Nitrate transport via diffusion (extracellular to periplasm) | Nitrate [extracellular space] <-> Nitrate [periplasm] | several | - | WP_092589734.1 or WP_092591250.1 | -
Phosphate transport via diffusion (extracellular to periplasm) | Phosphate [extracellular space] <-> Phosphate [periplasm] | several | - | WP_092589734.1 or WP_092591250.1 | -
Propionate transport via diffusion | Propionate (n-C3:0) [extracellular space] <-> Propionate (n-C3:0) [periplasm] | several | - | WP_092589734.1 or WP_092591250.1 | -
Pyruvate transport via diffusion (extracellular to periplasm) | Pyruvate [extracellular space] <-> Pyruvate [periplasm] | several | - | WP_092589734.1 or WP_092591250.1 | -
Raffinose transport transport via diffusion extracellular to periplasm | Raffinose [extracellular space] <-> Raffinose [periplasm] | several | - | WP_092592931.1 | -
Ribose transport via diffusion (extracellular to periplasm) | D-Ribose [extracellular space] <-> D-Ribose [periplasm] | several | - | - | -
Sulfate transport via diffusion (extracellular to periplasm) | Sulfate [extracellular space] <-> Sulfate [periplasm] | several | - | WP_092589734.1 or WP_092591250.1 | -
L-valine transport via diffusion (extracellular to periplasm) | L-Valine [extracellular space] <-> L-Valine [periplasm] | several | - | WP_092589734.1 or WP_092591250.1 | -
Zinc (Zn+2) transport via diffusion (extracellular to periplasm) | Zinc [extracellular space] <-> Zinc [periplasm] | several | - | WP_092589734.1 or WP_092591250.1 | -

Genes: WP_092592931.1, WP_092589734.1, WP_092591250.1